A KEGG organism pathway
Organism: Francisella philomiragia subsp. philomiragia ATCC 25017 (Prokaryotes > Bacteria > other Gammaproteobacteria > Francisella)
Genes are placed on KEGG's reference pathway by orthology. The organism may not use every step.

[Reaction sequence 1]
1) D-Glucose 1-phosphate => dTDP-glucose. dTTP + D-Glucose 1-phosphate <=> Diphosphate + dTDP-glucose (R02328, EC 2.7.7.24). Catalysed by glucose-1-phosphate thymidylyltransferase: Fphi_1250.
2) dTDP-glucose => dTDP-4-oxo-6-deoxy-D-glucose. dTDP-glucose <=> dTDP-4-oxo-6-deoxy-D-glucose + H2O (R06513, EC 4.2.1.46). Catalysed by dTDP-glucose 4,6-dehydratase: Fphi_1253.
3) dTDP-4-oxo-6-deoxy-D-glucose <=> dTDP-4-dehydro-beta-L-rhamnose (R06514, EC 5.1.3.13). Catalysed by dTDP-4-dehydrorhamnose 3,5-epimerase: Fphi_1251.
4) dTDP-4-dehydro-beta-L-rhamnose => dTDP-L-rhamnose. dTDP-L-rhamnose + NADP+ <=> dTDP-4-dehydro-beta-L-rhamnose + NADPH + H+ (R02777, EC 1.1.1.133). Catalysed by dTDP-4-dehydrorhamnose reductase: Fphi_1252.

[Further reactions]
- D-Glucose 1-phosphate <=> D-Glucose 6-phosphate (R08639, EC 5.4.2.2). Catalysed by phosphoglucomutase: Fphi_0327.
- 1D-myo-Inositol 3-phosphate => myo-Inositol. 1D-myo-Inositol 3-phosphate + H2O <=> myo-Inositol + Orthophosphate (R01187, EC 3.1.3.25). Catalysed by myo-inositol-1(or 4)-monophosphatase: Fphi_1342.
- D-Glucose => D-Glucose 6-phosphate. ATP + D-Glucose <=> ADP + D-Glucose 6-phosphate (R00299, EC 2.7.1.2). Catalysed by glucokinase: Fphi_0381; glucokinase: Fphi_0224, Fphi_0225, Fphi_1804.

The pathway described above: Streptomycin biosynthesis - Francisella philomiragia subsp. philomiragia ATCC 25017
KEGG pathway fph00521
Class: Metabolism > Biosynthesis of other secondary metabolites

[Modules complete in this genome]
- dTDP-L-Rha biosynthesis, Glc-1P => dTDP-L-Rha (M00793)
